menaquinol-11 biosynthesis in an organism or community that the file does not name
Subsystem of GCA_029023865.1 (dienerlab/2026_strain_course), a genome-scale metabolic model of an organism or community that the file does not name. It holds 3 reactions and 1 gene.

1. rxn04674, EC 2.1.1.163
   S-Adenosyl-L-methionine + Demethylphylloquinone → H+ + S-Adenosyl-homocysteine + Vitamin K1  (cytosol)
   Genes: CP118969_1_752

2. S-adenosylmethione:2-demthylmenaquinole methyltransferase (menaquinone 8), EC 2.1.1.163
   S-Adenosyl-L-methionine + 2-Demethylmenaquinol 8 → H+ + S-Adenosyl-homocysteine + Menaquinol 8  (cytosol)
   Genes: CP118969_1_752

3. RXN-9220, EC 2.1.1.163
   S-Adenosyl-L-methionine + 2-[(2E,6E,10E,14E,18E)-3,7,11,15,19,23-hexamethyltetracosa-2,6,10,14,18,22-hexaen-1-yl]naphthalene-1,4-diol → H+ + S-Adenosyl-homocysteine + Menaquinol6  (cytosol)
   Genes: CP118969_1_752